No description (dengxiao01/model_contorl): Cell Envelope Biosynthesis
Organism: Bacillus cereus ATCC 14579
8 reactions and 10 genes.
The model file names no subsystems; reactions are grouped by the subsystem or pathway that their identifiers have in BiGG, VMH, KEGG or MetaCyc, so a group may be only a fragment of its pathway.

- alpha-D-glucosamine 6-phosphate + L-glutamate ⇌ beta-D-fructose 6-phosphate + L-glutamine in the generic compartment 1. mnxr144996 (EC 2.6.1.16), encoded by glmS;BC_0190.
- L-alanine + UDP-N-acetyl-alpha-D-muramate + ATP ⇌ H(+) + ADP + UDP-N-acetyl-alpha-D-muramoyl-L-alanine + phosphate in the generic compartment 1. mnxr152000 (EC 6.3.2.8), encoded by murC;BC_4684.
- UDP-N-acetyl-alpha-D-muramate + NADP(+) ⇌ H(+) + UDP-N-acetyl-3-O-(1-carboxyvinyl)-alpha-D-glucosamine + NADPH in the generic compartment 1. mnxr152004 (EC 1.1.1.158, 1.3.1.98), encoded by murB1;BC_3909 or murB2;BC_5063.
- UDP-N-acetyl-alpha-D-glucosamine + phosphoenolpyruvate ⇌ UDP-N-acetyl-3-O-(1-carboxyvinyl)-alpha-D-glucosamine + phosphate in the generic compartment 1. mnxr146653 (EC 2.5.1.7), encoded by murA1;BC_5288 or murA2;BC_5334.
- alpha-D-glucosamine 6-phosphate ⇌ alpha-D-glucosamine 1-phosphate in the generic compartment 1. mnxr188639 (EC 5.4.2.10), encoded by glmM;BC_0188.
- acetyl-CoA + alpha-D-glucosamine 1-phosphate ⇌ N-acetyl-alpha-D-glucosamine 1-phosphate + H(+) + CoA in the generic compartment 1. mnxr109490 (EC 2.3.1.157, 2.3.1.4), encoded by glmU;BC_0054.
- UTP + N-acetyl-alpha-D-glucosamine 1-phosphate + H(+) ⇌ UDP-N-acetyl-alpha-D-glucosamine + diphosphate in the generic compartment 1. mnxr106519 (EC 2.7.7.23), encoded by glmU;BC_0054.
- D-alanyl-D-alanine + H(+) + ADP + phosphate ⇌ 2 D-alanine + ATP in the generic compartment 1. mnxr190644 (EC 6.3.2.4), encoded by ddlA;BC_2550 or ddlB;BC_0257.